glyphosate degradation III in an organism or community that the file does not name
Subsystem of bin_169 (David-Lee86/min-com-choc), a genome-scale metabolic model of an organism or community that the file does not name. It holds 7 reactions and 12 genes.

reaction | equation | compartment | EC | gene rule | PMID
RXN-17957 | glyphosate + ATP -> α-D-ribose-1-[N-(phosphonomethyl)glycine] 5-triphosphate + adenine | cytosol | - | (bin_169_contig58_4120_4566_-) or (bin_169_contig58_3761_4120_-) or (bin_169_contig58_2471_3547_-) or (bin_169_contig58_453_860_-) | -
AMP:pyrophosphate phosphoribosyltransferase | adenine + 5-phospho-α-D-ribose 1-diphosphate -> AMP + diphosphate | cytosol | - | bin_169_contig45_30591_31181_- | -
RXN-17958 | α-D-ribose-1-[N-(phosphonomethyl)glycine] 5-triphosphate + H2O -> α-D-ribose-1-[N-(phosphonomethyl)glycine] 5-phosphate + diphosphate + H+ | cytosol | - | (bin_169_contig40_22310_22657_-) or (bin_169_contig58_3_161_-) | -
RXN-17959 | S-adenosyl-L-methionine + α-D-ribose-1-[N-(phosphonomethyl)glycine] 5-phosphate + a reduced two electron carrier -> 5-phospho-α-D-ribose 1,2-cyclic phosphate + sarcosine + 5'-deoxyadenosine + L-methionine + an oxidized electron carrier | cytosol | - | bin_169_contig58_1630_2478_- | -
phosphoribosyl 1,2-cyclic phosphodiesterase | 5-phospho-α-D-ribose 1,2-cyclic phosphate + H2O -> H+ + α-D-ribose 1,5-bisphosphate | cytosol | - | bin_169_contig40_20872_21642_- | -
ATP:ribose-1,5-bisphosphate phosphotransferase | α-D-ribose 1,5-bisphosphate + ATP -> 5-phospho-α-D-ribose 1-diphosphate + ADP | cytosol | - | bin_169_contig40_21639_22031_- | -
Pyrophosphate phosphohydrolase | H2O + diphosphate -> H+ + 2 phosphate | cytosol | - | (bin_169_contig17_53_640_-) or (bin_169_contig38_10242_10787_-) | -

Genes: bin_169_contig45_30591_31181_-, bin_169_contig40_21639_22031_-, bin_169_contig58_4120_4566_-, bin_169_contig58_3761_4120_-, bin_169_contig58_2471_3547_-, bin_169_contig58_453_860_-, bin_169_contig58_1630_2478_-, bin_169_contig17_53_640_-, bin_169_contig38_10242_10787_-, bin_169_contig40_22310_22657_-, bin_169_contig58_3_161_-, bin_169_contig40_20872_21642_-